One subsystem of SRR9206224.asm1 (Gibbons-Lab/2021_microbiome_course_data), a genome-scale metabolic model of an organism or community that the file does not name: 3 reactions and 1 gene.
The model file names no subsystems; reactions are grouped by the subsystem or pathway that their identifiers have in BiGG, VMH, KEGG or MetaCyc, so a group may be only a fragment of its pathway.

1. Dihydropyrimidinase (5,6-dihydrouracil), EC 3.5.2.2
   5,6-dihydrouracil + H2O -> N-Carbamoyl-beta-alanine + H+  (cytosol)
   Rhea 16121, 16122; KEGG R02269; MetaNetX MNXR97432

2. B-ureidopropionase, EC 3.5.1.6
   N-Carbamoyl-beta-alanine + H2O + 2 H+ -> Beta-Alanine + CO2 + Ammonium  (cytosol)
   Genes: k141_25_344
   Rhea 11184, 11185; KEGG R00905; MetaNetX MNXR96347

3. Dihydrouracil dehydrogenase (NADP), EC 1.3.1.2
   5,6-dihydrouracil + NADP+ <-> H+ + NADPH + Uracil  (cytosol)
   Rhea 18093, 18094; KEGG R00978; MetaNetX MNXR97814

Subsystem: Pyrimidine catabolism